One subsystem of MD2_refined (SystemsBioinformatics/pub-data), a genome-scale metabolic model of Lactiplantibacillus plantarum WCFS1: 3 reactions and 2 genes.

1. 3',5'-cyclic-nucleotide phosphodiesterase, EC 3.1.4.17, 3.1.4.53
   CAMP + H2O -> AMP + H+  (cytosol)
   Genes: lp_3251

2. Inosine hydrolase, EC 3.2.2.1, 3.2.2.2, 3.2.2.8
   H2O + Inosine -> Hypoxanthine + D-Ribose  (cytosol)
   Genes: lp_2825

3. 3',5'-cyclic-nucleotide phosphodiesterase, EC 3.1.4.17, 3.1.4.35
   3',5'-Cyclic GMP + H2O -> GMP + H+  (cytosol)
   Genes: lp_3251

Genes: lp_3251, lp_2825

Subsystem: Purine Metabolism